One subsystem of kegg_model (ArnaudBelcour/kegg2bipartitegraph), a genome-scale metabolic model of an organism or community that the file does not name: 104 reactions and 118 genes.

1. HCO3-:L-glutamine amido-ligase (ADP-forming, carbamate-phosphorylating)
   2 ATP + L-Glutamine + HCO3- + H2O → 2 ADP + Orthophosphate + L-Glutamate + Carbamoyl phosphate  (cytosol)
   Genes: K01954 or K01955 or K01956 or K11540 or K11541

2. carbamoyl-phosphate:L-aspartate carbamoyltransferase
   Carbamoyl phosphate + L-Aspartate → Orthophosphate + N-Carbamoyl-L-aspartate  (cytosol)
   Genes: K00608 or K00609 or K00610 or K11540 or K11541

3. 2',3'-cyclic CMP 3'-nucleotidohydrolase
   2',3'-Cyclic CMP + H2O → 3'-CMP  (cytosol)
   Genes: K01119 or K08693 or K09769 or K24670

4. cytidine 3'-phosphate phosphohydrolase
   3'-CMP + H2O → Cytidine + Orthophosphate  (cytosol)
   Genes: K01119 or K03787 or K08693

5. cytidine ribohydrolase
   Cytidine + H2O → Cytosine + D-Ribose  (cytosol)
   Genes: K01250 or K10213 or K12700

6. cytosine aminohydrolase
   Cytosine + H2O → Uracil + Ammonia  (cytosol)
   Genes: K01485 or K03365

7. uracil hydro-lyase (adding D-ribose 5-phosphate;pseudouridine-5'-phosphate-forming)
   Uracil + D-Ribose 5-phosphate → Pseudouridine 5'-phosphate + H2O  (cytosol)
   Genes: K16329 or K16330

8. uracil:acceptor oxidoreductase
   Uracil + Acceptor + H2O → Barbiturate + Reduced acceptor  (cytosol)

9. barbiturate amidohydrolase (3-oxo-3-ureidopropanoate-forming)
   Barbiturate + H2O → 3-Oxo-3-ureidopropanoate  (cytosol)
   Genes: K19794

10. 3-oxo-3-ureidopropanoate amidohydrolase (urea- and malonate-forming)
   3-Oxo-3-ureidopropanoate + H2O → Malonate + Urea  (cytosol)
   Genes: K19795

11. uracil,FMNH2:oxygen oxidoreductase (uracil hydroxylating, ring-opening)
   Uracil + Reduced FMN + Oxygen → (Z)-3-Ureidoacrylate peracid + FMN  (cytosol)
   Genes: K09018 or K09024

12. R09981
   (Z)-3-Ureidoacrylate peracid + NADH + H+ → Ureidoacrylate + NAD+ + H2O  (cytosol)

13. ureidoacrylate amidohydrolase
   Ureidoacrylate + H2O → Aminoacrylate + Carbamate  (cytosol)
   Genes: K09020

14. R09983
   Aminoacrylate + H2O → 3-Oxopropanoate + Ammonia  (cytosol)
   Genes: K09023

15. (Z)-3-ureidoacrylate-peracid amidohydrolase
   (Z)-3-Ureidoacrylate peracid + H2O → (Z)-3-Peroxyaminoacrylate + Carbamate  (cytosol)
   Genes: K09020

16. R09982
   (Z)-3-Peroxyaminoacrylate → Aminoacrylate  (cytosol)
   Genes: K09021

17. cytidine:orthophosphate alpha-D-ribosyltransferase
   Cytidine + Orthophosphate → Cytosine + alpha-D-Ribose 1-phosphate  (cytosol)
   Genes: K00756 or K09913

18. cytidine aminohydrolase
   Cytidine + H2O → Uridine + Ammonia  (cytosol)
   Genes: K01489 or K28865

19. GTP:uridine 5'-phosphotransferase
   GTP + Uridine → GDP + UMP  (cytosol)
   Genes: K00876

20. ATP:UMP phosphotransferase
   ATP + UMP → ADP + UDP  (cytosol)
   Genes: K09903 or K13800 or K13809

21. uridine 5'-monophosphate phosphohydrolase
   UMP + H2O → Uridine + Orthophosphate  (cytosol)
   Genes: K01081 or K02566 or K03787 or K08693 or K08723 or K11751 or K19970 or K25434

22. uridine ribohydrolase
   Uridine + H2O → Uracil + D-Ribose  (cytosol)
   Genes: K01240 or K01250 or K10213 or K12700 or K25589

23. ATP:uridine 5'-phosphotransferase
   ATP + Uridine → ADP + UMP  (cytosol)
   Genes: K00876

24. UMP:diphosphate phospho-alpha-D-ribosyltransferase
   UMP + Diphosphate → Uracil + 5-Phospho-alpha-D-ribose 1-diphosphate  (cytosol)
   Genes: K00761 or K02825

25. UMP:phosphate (5-phospho-alpha-D-ribosyl)transferase
   UMP + Orthophosphate → Uracil + D-Ribose 1,5-bisphosphate  (cytosol)
   Genes: K18931

26. uridine 5'-monophosphate phosphoribohydrolase
   UMP + H2O → Uracil + D-Ribose 5-phosphate  (cytosol)
   Genes: K06966

27. uridine:phosphate alpha-D-ribosyltransferase
   Uridine + Orthophosphate → Uracil + alpha-D-Ribose 1-phosphate  (cytosol)
   Genes: K00756 or K00757 or K09913

28. GTP:cytidine 5'-phosphotransferase
   GTP + Cytidine → GDP + CMP  (cytosol)
   Genes: K00876

29. ATP:cytidine 5'-phosphotransferase
   ATP + Cytidine → ADP + CMP  (cytosol)
   Genes: K00876 or K21057 or K22026

30. ATP:5-hydroxymethyldeoxycytidylate phosphotransferase
   2'-Deoxy-5-hydroxymethylcytidine-5'-diphosphate + ADP → 5-Hydroxymethyldeoxycytidylate + ATP  (cytosol)
   Genes: K19797

31. (R)-5,6-dihydrothymine:NAD+ oxidoreductase
   (R)-5,6-Dihydrothymine + NAD+ → Thymine + NADH + H+  (cytosol)
   Genes: K17722 or K17723

32. thymine:acceptor oxidoreductase
   Thymine + Acceptor + H2O → 5-Methylbarbiturate + Reduced acceptor  (cytosol)

33. 5-methylbarbiturate amidohydrolase (2-methyl-3-oxo-3-ureidopropanoate-forming)
   5-Methylbarbiturate + H2O → 3-Oxo-3-ureidoisobutyrate  (cytosol)
   Genes: K19794

34. 2-methyl-3-oxo-3-ureidopropanoate amidohydrolase (urea- and methylmalonate-forming)
   3-Oxo-3-ureidoisobutyrate + H2O → Methylmalonate + Urea  (cytosol)
   Genes: K19795

35. (S)-dihydroorotate amidohydrolase
   (S)-Dihydroorotate + H2O → N-Carbamoyl-L-aspartate  (cytosol)
   Genes: K01465 or K11540

36. 2',3'-cyclic UMP 3'-nucleotidohydrolase
   2',3'-Cyclic UMP + H2O → 3'-UMP  (cytosol)
   Genes: K01119 or K08693 or K09769 or K24670

37. uridine 3'-monophosphate phosphohydrolase
   3'-UMP + H2O → Uridine + Orthophosphate  (cytosol)
   Genes: K01119 or K03787 or K08693

38. 3-hydroxypropionate:NADP+ oxidoreductase
   3-Hydroxypropanoate + NADP+ → 3-Oxopropanoate + NADPH + H+  (cytosol)
   Genes: K09019 or K14468 or K15039 or K16066 or K18602

39. cytidine-5'-monophosphate phosphohydrolase
   CMP + H2O → Cytidine + Orthophosphate  (cytosol)
   Genes: K01081 or K02566 or K03787 or K08693 or K08723 or K11751 or K19970 or K24242 or K25434

40. 5-methylcytosine aminohydrolase
   5-Methylcytosine + H2O → Thymine + Ammonia  (cytosol)
   Genes: K01485 or K03365

41. (S)-dihydroorotate:NAD+ oxidoreductase
   (S)-Dihydroorotate + NAD+ → Orotate + H+ + NADH  (cytosol)
   Genes: K02823 or K17828

42. orotidine-5'-phosphate carboxy-lyase (UMP-forming)
   Orotidine 5'-phosphate → UMP + CO2  (cytosol)
   Genes: K01591 or K13421

43. ATP:pseudouridine 5'-phosphotransferase
   ATP + Pseudouridine → ADP + Pseudouridine 5'-phosphate  (cytosol)
   Genes: K16328 or K16330

44. ATP:UDP phosphotransferase
   ATP + UDP → ADP + UTP  (cytosol)
   Genes: K00940 or K18533

45. uridine triphosphate pyrophosphohydrolase
   UTP + H2O → UMP + Diphosphate  (cytosol)
   Genes: K01513 or K04765 or K06287 or K07043 or K25435

46. UTP diphosphate-lyase (cyclizing; 3',5'-cyclic-UMP-forming)
   UTP → 3',5'-Cyclic UMP + Diphosphate  (cytosol)
   Genes: K27603

47. UTP phosphohydrolase
   UTP + H2O → UDP + Orthophosphate  (cytosol)
   Genes: K01510 or K14641 or K14642

48. UTP:formate 2'-oxidoreductase
   UTP + Formate → dUTP + CO2 + H2O  (cytosol)
   Genes: K21636

49. dUTP nucleotidohydrolase
   dUTP + H2O → dUMP + Diphosphate  (cytosol)
   Genes: K01520

50. 5,10-methylenetetrahydrofolate:dUMP C-methyltransferase
   dUMP + 5,10-Methylenetetrahydrofolate → Dihydrofolate + dTMP  (cytosol)
   Genes: K00560 or K13998

51. ATP:dTMP phosphotransferase
   ATP + dTMP → ADP + dTDP  (cytosol)
   Genes: K00943

52. dTDP phosphohydrolase
   dTDP + H2O → dTMP + Orthophosphate  (cytosol)
   Genes: K01510 or K14641 or K14642

53. thymidylate 5'-phosphohydrolase
   dTMP + H2O → Thymidine + Orthophosphate  (cytosol)
   Genes: K01081 or K02566 or K03787 or K06952 or K07023 or K08693 or K08722 or K08723 or K11751 or K19970 or K25434

54. ATP:thymidine 5'-phosphotransferase
   ATP + Thymidine → ADP + dTMP  (cytosol)
   Genes: K00857 or K05961

55. thymidine 5'-monophosphate phosphodeoxyribohydrolase
   dTMP + H2O → Thymine + 2-Deoxy-D-ribose 1-phosphate  (cytosol)
   Genes: K06966

56. thymidine:phosphate deoxy-alpha-D-ribosyltransferase
   Thymidine + Orthophosphate → Thymine + 2-Deoxy-D-ribose 1-phosphate  (cytosol)
   Genes: K00756 or K00758 or K09913

57. ATP:dTDP phosphotransferase
   ATP + dTDP → ADP + dTTP  (cytosol)
   Genes: K00940 or K18533

58. dTTP diphosphohydrolase
   dTTP + H2O → dTMP + Diphosphate  (cytosol)
   Genes: K01513 or K04765 or K06287 or K25435

59. dTTP nucleotidohydrolase
   dTTP + H2O → dTDP + Orthophosphate  (cytosol)
   Genes: K01510 or K14641 or K14642

60. 5,10-methylenetetrahydrofolate,NADPH:dUMP C-methyltransferase
   5,10-Methylenetetrahydrofolate + dUMP + NADPH + H+ → Tetrahydrofolate + dTMP + NADP+  (cytosol)
   Genes: K03465

61. 2'-deoxyuridine 5'-monophosphate phosphohydrolase
   dUMP + H2O → Deoxyuridine + Orthophosphate  (cytosol)
   Genes: K01081 or K02566 or K03787 or K06952 or K07023 or K08693 or K08722 or K08723 or K11751 or K19970 or K25434

62. deoxyuridine:orthophosphate 2-deoxy-D-ribosyltransferase;
   Deoxyuridine + Orthophosphate → Uracil + 2-Deoxy-D-ribose 1-phosphate  (cytosol)
   Genes: K00756 or K00757 or K00758

63. ATP:deoxyuridine 5'-phosphotransferase
   ATP + Deoxyuridine → ADP + dUMP  (cytosol)
   Genes: K00857 or K05961

64. ATP:dUMP phosphotransferase
   ATP + dUMP → ADP + dUDP  (cytosol)
   Genes: K00943

65. 2'-deoxyuridine 5'-diphosphate:oxidized-thioredoxin 2'-oxidoreductase
   dUDP + Thioredoxin disulfide + H2O → Thioredoxin + UDP  (cytosol)
   Genes: K00525 or K00526 or K10807 or K10808

66. ATP:dUDP phosphotransferase
   ATP + dUDP → ADP + dUTP  (cytosol)
   Genes: K00940 or K18533

67. dUTP nucleotidohydrolase
   dUTP + H2O → dUDP + Orthophosphate  (cytosol)

68. 2'-deoxyuridine 5'-triphosphate:oxydized-thioredoxin 2'-oxidoreductase
   dUTP + Thioredoxin disulfide + H2O → UTP + Thioredoxin  (cytosol)
   Genes: K00524 or K00527

69. UTP:L-glutamine amido-ligase (ADP-forming)
   ATP + UTP + L-Glutamine + H2O → ADP + Orthophosphate + CTP + L-Glutamate  (cytosol)
   Genes: K01937

70. CTP diphosphate-lyase (cyclizing; 3',5'-cyclic-CMP-forming)
   CTP → 3',5'-Cyclic CMP + Diphosphate  (cytosol)
   Genes: K27604

71. CTP phosphohydrolase
   CTP + H2O → CDP + Orthophosphate  (cytosol)
   Genes: K01510 or K14641 or K14642

72. ATP:CDP phosphotransferase
   ATP + CDP → ADP + CTP  (cytosol)
   Genes: K00940 or K18533

73. CTP:formate 2'-oxidoreductase
   CTP + Formate → dCTP + CO2 + H2O  (cytosol)
   Genes: K21636

74. 2'-deoxyuridine 5'-triphosphate:oxydized-thioredoxin 2'-oxidoreductase
   dCTP + Thioredoxin disulfide + H2O → CTP + Thioredoxin  (cytosol)
   Genes: K00524 or K00527

75. CTP diphosphohydrolase (diphosphate-forming);
   CTP + H2O → CMP + Diphosphate  (cytosol)
   Genes: K01513 or K04765 or K06287 or K08320 or K25435

76. dCTP nucleotidohydrolase;
   dCTP + H2O → dCMP + Diphosphate  (cytosol)
   Genes: K08320 or K16904

77. dCMP aminohydrolase
   dCMP + H2O → dUMP + Ammonia  (cytosol)
   Genes: K01493

78. 5,10-methylenetetrahydrofolate:deoxycytidylate 5-hydroxymethyltransferase
   5,10-Methylenetetrahydrofolate + H2O + dCMP → Tetrahydrofolate + 5-Hydroxymethyldeoxycytidylate  (cytosol)
   Genes: K19796

79. ATP:dCMP phosphotransferase
   ATP + dCMP → ADP + dCDP  (cytosol)
   Genes: K00945 or K13799 or K13800 or K13809

80. ATP:dCDP phosphotransferase
   ATP + dCDP → ADP + dCTP  (cytosol)
   Genes: K00940 or K18533

81. dCTP aminohydrolase
   dCTP + H2O → dUTP + Ammonia  (cytosol)
   Genes: K01494

82. dCTP aminohydrolase (dUMP-forming)
   dCTP + 2 H2O → dUMP + Diphosphate + Ammonia  (cytosol)
   Genes: K09887

83. 2'-deoxycytidine diphosphate:oxidized-thioredoxin 2'-oxidoreductase
   dCDP + Thioredoxin disulfide + H2O → Thioredoxin + CDP  (cytosol)
   Genes: K00525 or K00526 or K10807 or K10808

84. CDP phosphohydrolase
   CDP + H2O → CMP + Orthophosphate  (cytosol)
   Genes: K01510 or K14641 or K14642

85. 2'-deoxycytidine 5'-monophosphate phosphohydrolase
   dCMP + H2O → Deoxycytidine + Orthophosphate  (cytosol)
   Genes: K01081 or K02566 or K03787 or K06952 or K07023 or K08693 or K08722 or K08723 or K11751 or K19970 or K25434

86. ATP:deoxycitidine 5'-phosphotransferase
   ATP + Deoxycytidine → ADP + dCMP  (cytosol)
   Genes: K00893 or K05961 or K15519

87. deoxycytidine aminohydrolase
   Deoxycytidine + H2O → Deoxyuridine + Ammonia  (cytosol)
   Genes: K01489 or K28865

88. UTP:ammonia ligase (ADP-forming)
   ATP + UTP + Ammonia → ADP + Orthophosphate + CTP  (cytosol)
   Genes: K01937

89. ATP:CMP phosphotransferase
   ATP + CMP → ADP + CDP  (cytosol)
   Genes: K00945 or K13799 or K13800 or K13809

90. 5,6-dihydrouracil:NADP+ oxidoreductase
   5,6-Dihydrouracil + NADP+ → Uracil + NADPH + H+  (cytosol)
   Genes: K00207

91. 5,6-dihydrouracil amidohydrolase
   5,6-Dihydrouracil + H2O → 3-Ureidopropionate  (cytosol)
   Genes: K01464

92. 3-ureidopropanoate amidohydrolase
   3-Ureidopropionate + H2O → beta-Alanine + CO2 + Ammonia  (cytosol)
   Genes: K01431 or K06016

93. (S)-dihydroorotate:quinone oxidoreductase
   (S)-Dihydroorotate + Quinone → Orotate + Hydroquinone  (cytosol)
   Genes: K00254

94. 5,6-dihydrouracil:NAD+ oxidoreductase
   5,6-Dihydrouracil + NAD+ → Uracil + NADH + H+  (cytosol)
   Genes: K17722 or K17723

95. P1,P4-bis(5'-uridyl)-tetraphosphate uridylohydrolase
   P1,P4-Bis(5'-uridyl) tetraphosphate + H2O → UTP + UMP  (cytosol)
   Genes: K01518 or K26955

96. orotidine-5'-phosphate:diphosphate phospho-alpha-D-ribosyl-transferase
   Orotidine 5'-phosphate + Diphosphate → Orotate + 5-Phospho-alpha-D-ribose 1-diphosphate  (cytosol)
   Genes: K00762 or K13421

97. CMP:phosphate (5-phospho-alpha-D-ribosyl)transferase
   CMP + Orthophosphate → Cytosine + D-Ribose 1,5-bisphosphate  (cytosol)
   Genes: K18931

98. (S)-dihydroorotate:fumarate oxidoreductase
   (S)-Dihydroorotate + Fumarate → Orotate + Succinate  (cytosol)
   Genes: K00226

99. ATP:2'-deoxy-5-hydroxymethylcytidine-5'-diphosphate phosphotransferase
   2'-Deoxy-5-hydroxymethylcytidine-5'-diphosphate + ATP → 2'-Deoxy-5-hydroxymethylcytidine-5'-triphosphate + ADP  (cytosol)
   Genes: K00940

100. cytidine-5'-monophosphate phosphoribohydrolase
   CMP + H2O → Cytosine + D-Ribose 5-phosphate  (cytosol)
   Genes: K06966

101. 5,6-dihydrothymine:NADP+ oxidoreductase
   (R)-5,6-Dihydrothymine + NADP+ → Thymine + NADPH + H+  (cytosol)
   Genes: K00207

102. (R)-5,6-dihydrothymine amidohydrolase
   (R)-5,6-Dihydrothymine + H2O → (R)-3-Ureidoisobutyrate  (cytosol)
   Genes: K01464

103. (R)-3-ureidoisobutyrate amidohydrolase
   (R)-3-Ureidoisobutyrate + H2O → (R)-3-Amino-2-methylpropanoate + CO2 + Ammonia  (cytosol)
   Genes: K01431 or K06016

104. UDP phosphohydrolase
   UDP + H2O → UMP + Orthophosphate  (cytosol)
   Genes: K01510 or K01511 or K12304 or K12305 or K14641 or K14642

Subsystem: Pyrimidine metabolism